Reactions with no subsystem in Mitsuokella multacida (part 2 of 2)
Subsystem of 52226.0 (lanl/friendlyNets), a genome-scale metabolic model of Mitsuokella multacida. It holds 187 reactions and 191 genes.

- ATP + Phosphate <=> ADP + PPi in the cytosol. polyphosphate kinase (EC 2.7.4.1), encoded by WP_259324073.1.
- GDP-L-rhamnose + NADP <=> GDP-4-oxo-L-rhamnose + NADPH + H+ in the cytosol. dTDP-6-deoxy-L-mannose:NADP+ 4-oxidoreductase (EC 1.1.1.133), encoded by WP_118176345.1.
- Glyoxalate + H2O + NAD <=> Oxalate + NADH + 2 H+ in the cytosol. aldehyde dehydrogenase (glyoxylate, NAD), encoded by WP_118175830.1.
- 1,2-dihexadec-9-enoyl-sn-glycerol 3-phosphate + CTP => PPi + H+ + CDP-1,2-dihexadec-9-enoylglycerol in the cytosol. CDP-diacylglycerol synthetase (n-C16:1) (EC 2.7.7.41), encoded by WP_040636431.1.
- CDP-1,2-dihexadec-9-enoylglycerol + L-Serine => phosphatidylserine dihexadec-9-enoyl + CMP + 2 H+ in the cytosol. Phosphatidylserine syntase (n-C16:1) (EC 2.7.8.8), encoded by WP_118174266.1.
- 2 H+ + phosphatidylserine dihexadec-9-enoyl => phosphatidylethanolamine dihexadec-9enoyl + CO2 in the cytosol. Phosphatidylserine decarboxylase (n-C16:1) (EC 4.1.1.65), encoded by WP_118174268.1.
- 1,2-dianteisopentadecanoyl-sn-glycerol 3-phosphate + CTP => PPi + H+ + CDP-1,2-dianteisopentadecanoylglycerol in the cytosol. anteisopentadecanoyl-phosphatidate cytidylyltransferase (EC 2.7.7.41), encoded by WP_040636431.1.
- CDP-1,2-dianteisopentadecanoylglycerol + L-Serine => Dianteisopentadecanoylphosphatidylserine + CMP + 2 H+ in the cytosol. anteisopentadecanoyl-CDPdiacylglycerol-serine O-phosphatidyltransferase (EC 2.7.8.8), encoded by WP_118174266.1.
- 2 H+ + Dianteisopentadecanoylphosphatidylserine => Dianteisopentadecanoylphosphatidylethanolamine + CO2 in the cytosol. anteisopentadecanoyl-phosphatidylserine decarboxylase (EC 4.1.1.65), encoded by WP_118174268.1.
- 2 Citrate [extracellular space] + fe3 [extracellular space] + H2O [cytosol] + ATP [cytosol] => 2 Citrate [cytosol] + fe3 [cytosol] + ADP [cytosol] + Phosphate [cytosol] + H+ [cytosol]. iron (III) dicitrate transport via ABC system, encoded by WP_270348100.1.
- H2O2 + NADH + H+ => 2 H2O + NAD in the cytosol. NADH:hydrogen-peroxide oxidoreductase (EC 1.11.1.1), encoded by WP_118174225.1 or WP_040635385.1.
- ATP + CoA + hexadecenoate => Hexadecenoyl-CoA + PPi + AMP in the cytosol. fatty-acid--CoA ligase (hexadecenoate), peroxisomal, encoded by WP_270348074.1 or WP_118175945.1 or WP_270348141.1.
- 1-Deoxy-D-xylulose + ATP => ADP + H+ + 1-deoxy-D-xylulose5-phosphate in the cytosol. 1-Deoxy-D-xylulose kinase (EC 2.7.1.-), encoded by WP_118174673.1.
- Dextrin + 5 H2O => 6 D-Glucose in the cytosol. Maltodextrin glucosidase (dextrin), encoded by WP_118176782.1.
- H2O + 1,3-Bisphospho-D-glycerate => Phosphate + H+ + 3-Phosphoglycerate in the cytosol. 3-Phospho-D-glyceroyl phosphate phosphohydrolase (EC 3.6.1.7), encoded by WP_118174558.1 or WP_118174423.1.
- H2O + Arbutin-6P <=> D-glucose-6-phosphate + Quinol in the cytosol. Arbutin 6-phosphate glucohydrolase (EC 3.2.1.86), encoded by WP_118176368.1 or WP_118176310.1.
- D-glucose-6-phosphate <=> D-fructose-6-phosphate in the cytosol. D-glucose-6-phosphate aldose-ketose-isomerase (EC 5.3.1.9), encoded by WP_118176340.1.
- D-mannose-6-phosphate <=> D-fructose-6-phosphate in the cytosol. D-mannose-6-phosphate aldose-ketose-isomerase (EC 5.3.1.8), encoded by WP_118175122.1 or WP_040635466.1 or WP_118175477.1.
- Octadecenoyl-ACP + 1-octadec-11-enoyl-sn-glycerol 3-phosphate + H+ => 1,2-dioctadec-11-enoyl-sn-glycerol 3-phosphate + ACP in the cytosol. 1-octadec-7-enoyl-sn-glycerol 3-phosphate O-acyltransferase (n-C18:1) (EC 2.3.1.51), encoded by WP_118174801.1.
- CTP + 1,2-dioctadec-11-enoyl-sn-glycerol 3-phosphate => CDP-1,2-dioctadec-11-enoylglycerol + PPi + H+ in the cytosol. CDP-diacylglycerol synthetase (n-C18:1) (EC 2.7.7.41), encoded by WP_040636431.1.
- L-Serine + CDP-1,2-dioctadec-11-enoylglycerol => phosphatidylserine dioctadec-11-enoyl + CMP + 2 H+ in the cytosol. Phosphatidylserine syntase (n-C18:1) (EC 2.7.8.8), encoded by WP_118174266.1.
- 2 H+ + phosphatidylserine dioctadec-11-enoyl => phosphatidylethanolamine dioctadec-11-enoyl + CO2 in the cytosol. Phosphatidylserine decarboxylase (n-C18:1) (EC 4.1.1.65), encoded by WP_118174268.1.
- 13-methyl-3-hydroxy-tetra-decanoyl-ACP <=> 13-methyl-trans-tetra-dec-2-enoyl-ACP + H2O in the cytosol. 13-methyl-3-hydroxy-tetra-decanoyl-ACP hydro-lyase (EC 4.2.1.0), encoded by WP_005840981.1.
- H2O + Salicin-6P => D-glucose-6-phosphate + Saligenin in the cytosol. 6-phospho-beta-glucosidase, encoded by WP_118176368.1 or WP_118176310.1.
- 1,2-dianteisoheptadecanoyl-sn-glycerol 3-phosphate + CTP => PPi + H+ + CDP-1,2-dianteisoheptadecanoylglycerol in the cytosol. anteisoheptadecanoyl-phosphatidate cytidylyltransferase (EC 2.7.7.41), encoded by WP_040636431.1.
- CDP-1,2-dianteisoheptadecanoylglycerol + L-Serine => Dianteisoheptadecanoylphosphatidylserine + CMP + 2 H+ in the cytosol. anteisoheptadecanoyl-CDPdiacylglycerol-serine O-phosphatidyltransferase (EC 2.7.8.8), encoded by WP_118174266.1.
- 2 H+ + Dianteisoheptadecanoylphosphatidylserine => Dianteisoheptadecanoylphosphatidylethanolamine + CO2 in the cytosol. anteisoheptadecanoyl-phosphatidylserine decarboxylase (EC 4.1.1.65), encoded by WP_118174268.1.
- R-3-Hydroxyoctadecanoyl-acyl-carrierprotein- <=> trans-octadec-2-enoyl-[acyl-carrier protein] + H2O in the cytosol. 3-hydroxyacyl-[acyl-carrier-protein] dehydratase (n-C18:0) (EC 4.2.1.61), encoded by WP_005840981.1.
- hexadecanoyl-acp + Malonyl-acyl-carrierprotein- => CO2 + ACP + 3-Oxooctodecanoyl-ACP in the cytosol. 3-Oxooctodecanoyl-ACP:malonyl-[acyl-carrier-protein] C-acyltransferase (decarboxylating) (EC 2.3.1.0), encoded by WP_118176657.1.
- 3-Oxooctodecanoyl-ACP + NADPH + H+ <=> 3-Hydroxyoctodecanoyl-ACP + NADP in the cytosol. 3-Hydroxyoctodecanoyl-ACP:NADP+ oxidoreductase (EC 1.1.1.0), encoded by WP_005842645.1.
- 3-Hydroxyoctodecanoyl-ACP <=> trans-Octodec-2-enoyl-ACP + H2O in the cytosol. trans-Octodec-2-enoyl-ACP hydro-lyase (EC 4.2.1.0), encoded by WP_005840981.1.
- Isopentadecanoyllipoteichoic acid (n=24), linked, unsubstituted + 24 UDP-N-acetylglucosamine <=> Isopentadecanoyllipoteichoic acid (n=24), linked, N-acetyl-D-glucosamine + 24 UDP in the cytosol. isopentadecanoyl-lipoteichoic acid synthesis (n=24), linked, N-acetylglucosamine substituted (EC 2.7.8.-), encoded by WP_118175771.1.
- 9-methyl-3-hydroxy-decanoyl-ACP <=> 9-methyl-trans-dec-2-enoyl-ACP + H2O in the cytosol. 9-methyl-3-hydroxy-decanoyl-ACP hydro-lyase (EC 4.2.1.0), encoded by WP_005840981.1.
- ATP + DKH => ADP + H+ + DKHP in the cytosol. ATP:5-dehydro-2-deoxy-D-gluconate 6-phosphotransferase, encoded by WP_005841101.1.
- fa1 + ATP + CoA => fa1coa + PPi + AMP in the cytosol. FACOAL140(ISO) (EC 6.2.1.3), encoded by WP_270348074.1 or WP_118175945.1 or WP_270348141.1.
- 1,2-dihexadecanoyl-sn-glycerol 3-phosphate + CTP => CDP-1,2-dihexadecanoylglycerol + PPi + H+ in the cytosol. CDP-diacylglycerol synthetase (n-C16:0) (EC 2.7.7.41), encoded by WP_040636431.1.
- L-Serine + CDP-1,2-dihexadecanoylglycerol => CMP + 2 H+ + phosphatidylserine dihexadecanoyl in the cytosol. Phosphatidylserine syntase (n-C16:0) (EC 2.7.8.8), encoded by WP_118174266.1.
- phosphatidylserine dihexadecanoyl + 2 H+ => phosphatidylethanolamine dihexadecanoyl + CO2 in the cytosol. Phosphatidylserine decarboxylase (n-C16:0) (EC 4.1.1.65), encoded by WP_118174268.1.
- Isopentenyldiphosphate + pendp => PPi + H+ + all-trans-Hexaprenyl diphosphate in the cytosol. PPTT (EC 2.5.1.-, 2.5.1.33), encoded by WP_118175573.1.
- Isopentenyldiphosphate + all-trans-Hexaprenyl diphosphate => all-trans-Heptaprenyl diphosphate + PPi + H+ in the cytosol. trans-hexaprenyltranstransferase (EC 2.5.1.-, 2.5.1.30), encoded by WP_118175573.1.
- Isopentenyldiphosphate + all-trans-Heptaprenyl diphosphate => Farnesylfarnesylgeraniol + PPi + H+ in the cytosol. rxn12008 (EC 2.5.1.-), no gene assigned.
- fa11 + ATP + CoA => fa11coa + PPi + AMP in the cytosol. FACOAL170(ISO) (EC 6.2.1.3), encoded by WP_270348074.1 or WP_118175945.1 or WP_270348141.1.
- fa3 + ATP + CoA => fa3coa + PPi + AMP in the cytosol. FACOAL150(ISO) (EC 6.2.1.3), encoded by WP_270348074.1 or WP_118175945.1 or WP_270348141.1.
- 1,2-diisopentadecanoyl-sn-glycerol 3-phosphate + CTP => PPi + H+ + CDP-1,2-diisopentadecanoylglycerol in the cytosol. isopentadecanoyl-phosphatidate cytidylyltransferase (EC 2.7.7.41), encoded by WP_040636431.1.
- CDP-1,2-diisopentadecanoylglycerol + L-Serine => CMP + 2 H+ + Diisopentadecanoylphosphatidylserine in the cytosol. isopentadecanoyl-CDPdiacylglycerol-serine O-phosphatidyltransferase (EC 2.7.8.8), encoded by WP_118174266.1.
- Diisopentadecanoylphosphatidylserine + 2 H+ => Diisopentadecanoylphosphatidylethanolamine + CO2 in the cytosol. isopentadecanoyl-phosphatidylserine decarboxylase (EC 4.1.1.65), encoded by WP_118174268.1.
- Isohexadecanoyllipoteichoic acid (n=24), linked, unsubstituted + 24 UDP-N-acetylglucosamine <=> Isohexadecanoyllipoteichoic acid (n=24), linked, N-acetyl-D-glucosamine + 24 UDP in the cytosol. isohexadecanoyl-lipoteichoic acid synthesis (n=24), linked, N-acetylglucosamine substituted (EC 2.7.8.-), encoded by WP_118175771.1.
- three disacharide linked murein units (tetrapeptide crosslinked tetrapeptide (A2pm->D-ala) & tetrapeptide corsslinked tetrapeptide (A2pm->D-ala)) (middle of chain) + H2O <=> three disacharide linked murein units (tetrapeptide crosslinked tetrapeptide (A2pm->D-ala), one uncrosslinked tetrapaptide) (middle of chain) in the cytosol. murein D,D-endopeptidase (murein4px4px4p) (periplasm), encoded by WP_259324048.1 or WP_118174238.1 or WP_270347878.1.
- Palmitoyl-ACP + 2 H+ + Glycerol-3-phosphate => 1-hexadecanoyl-sn-glycerol 3-phosphate + ACP in the cytosol. glycerol-3-phosphate acyltransferase (C16:0) (EC 2.3.1.15), encoded by WP_005842646.1.
- cellobiose 6-phoshate + H2O => D-Glucose + D-glucose-6-phosphate in the cytosol. 6-phospho-beta-D-glucosyl-(1->4)-D-glucose 6-phosphoglucohydrolase (EC 3.2.1.86), encoded by WP_118176368.1 or WP_118176310.1.
- (R)-3-hydroxy-cis-myristol-7-eoyl-[acyl-carrier protein] <=> trans-3-cis-7-myristoleoyl-[acyl-carrier protein] + H2O in the cytosol. 3-hydroxyacyl-[acyl-carrier-protein] dehydratase (n-C14:1) (EC 4.2.1.61), encoded by WP_005840981.1.
- Acetamide + H2O => NH3 + Acetate in the cytosol. Acetamide amidohydrolase (EC 3.5.1.4), encoded by WP_118176933.1.
- Myristoyllipoteichoic acid (n=24), linked, unsubstituted + 24 UDP-N-acetylglucosamine <=> Myristoyllipoteichoic acid (n=24), linked, N-acetyl-D-glucosamine + 24 UDP in the cytosol. myristoyl-lipoteichoic acid synthesis (n=24), linked, N-acetylglucosamine substituted (EC 2.7.8.-), encoded by WP_118175771.1.
- H2O + Cystathionine => NH3 + Pyruvate + Homocysteine in the cytosol. Cystathionine L-homocysteine-lyase (deaminating) (EC 4.4.1.8), encoded by WP_118176835.1.
- UTP + Pyruvate => UDP + Phosphoenolpyruvate + H+ in the cytosol. UTP:pyruvate 2-O-phosphotransferase (EC 2.7.1.40), encoded by WP_118176262.1.
- Reducedferredoxin + CO2 + Acetyl-CoA + H+ <=> Oxidizedferredoxin + CoA + Pyruvate in the cytosol. pyruvate ferredoxin oxidoreductase (EC 1.2.7.1), encoded by WP_118176160.1.
- Pyruvate + CTP => Phosphoenolpyruvate + H+ + CDP in the cytosol. CTP:pyruvate 2-O-phosphotransferase (EC 2.7.1.40), encoded by WP_118176262.1.
- H2O + ATP + CO2 + Pyruvate => ADP + Phosphate + Oxaloacetate + 2 H+ in the cytosol. pyruvate carboxylase, no gene assigned.
- Indolepyruvate + CoA + Oxidizedferredoxin <=> S-2-(Indol-3-yl)acetyl-CoA + CO2 + Reducedferredoxin in the cytosol. 3-(indol-3-yl)pyruvate:ferredoxin oxidoreductase (decarboxylating,CoA-indole-acetylating) (EC 1.2.7.8), encoded by WP_118176393.1 or WP_220450836.1.
- H2O + NAD + AIR <=> NADH + 2 Formate + 4 H+ + 4-Amino-5-phosphomethyl-2-methylpyrimidine in the cytosol. 4-amino-2-methyl-5-phosphomethylpyrimidine synthetase, encoded by WP_270347947.1 or WP_270347948.1.
- S-Adenosyl-L-methionine + 2 H+ + Cobalt-precorrin 2 <=> S-Adenosyl-homocysteine + Cobalt-precorrin 3 in the cytosol. Cobalt-precorrin-2 C(20)-methyltransferase (EC 2.1.1.151), encoded by WP_118174624.1.
- trans-Aconitate + S-Adenosyl-L-methionine <=> (E)-3-(Methoxycarbonyl)pent-2-enedioate + S-Adenosyl-homocysteine in the cytosol. S-adenosyl-L-methionine:(E)-prop-1-ene-1,2,3-tricarboxylate 2'-O-methyltransferase (EC 2.1.1.144), encoded by WP_118176543.1.
- 1,2-diisoheptadecanoyl-sn-glycerol 3-phosphate + CTP => PPi + H+ + CDP-1,2-diisoheptadecanoylglycerol in the cytosol. isoheptadecanoyl-phosphatidate cytidylyltransferase (EC 2.7.7.41), encoded by WP_040636431.1.
- CDP-1,2-diisoheptadecanoylglycerol + L-Serine => Diisoheptadecanoylphosphatidylserine + CMP + 2 H+ in the cytosol. isoheptadecanoyl-CDPdiacylglycerol-serine O-phosphatidyltransferase (EC 2.7.8.8), encoded by WP_118174266.1.
- 2 H+ + Diisoheptadecanoylphosphatidylserine => Diisoheptadecanoylphosphatidylethanolamine + CO2 in the cytosol. isoheptadecanoyl-phosphatidylserine decarboxylase (EC 4.1.1.65), encoded by WP_118174268.1.
- Isotetradecanoyllipoteichoic acid (n=24), linked, unsubstituted + 24 UDP-N-acetylglucosamine <=> Isotetradecanoyllipoteichoic acid (n=24), linked, N-acetyl-D-glucosamine + 24 UDP in the cytosol. isotetradecanoyl-lipoteichoic acid synthesis (n=24), linked, N-acetylglucosamine substituted (EC 2.7.8.-), encoded by WP_118175771.1.
- ATP + PPi + H+ <=> ADP + Triphosphate in the cytosol. polyphosphate kinase (EC 2.7.4.1), encoded by WP_259324073.1.
- AMP + Triphosphate <=> ADP + PPi in the cytosol. adenylate kinase (Inorganic triphosphate), encoded by WP_005842131.1.
- Reduced-Flavoproteins + 2 Cbi(II) + 2 ATP <=> Oxidized-Flavoproteins + 3 H+ + 2 Triphosphate + 2 Adenosyl cobinamide in the cytosol. rxn42230_c0 (EC 2.5.1.17), encoded by WP_118174408.1 or WP_270348133.1 or WP_270347752.1.
- octadecenoate + ATP + CoA => Octadecenoyl-CoA + PPi + AMP in the cytosol. fatty-acid--CoA ligase (octadecenoate), encoded by WP_270348074.1 or WP_118175945.1 or WP_270348141.1.
- H2O + TTP => PPi + 2 H+ + dTMP in the cytosol. Nucleoside triphosphate pyrophosphorylase (dttp) (EC 3.6.1.-), encoded by WP_182406046.1 or WP_118175531.1.
- 2-Oxobutyrate + 2-Hydroxyethyl-ThPP <=> TPP + 2-Aceto-2-hydroxybutanoate in the cytosol. (S)-2-Aceto-2-hydroxybutanoate pyruvate-lyase (carboxylating) (EC 2.2.1.6), encoded by (WP_118176571.1 or WP_005839148.1) and (WP_118176570.1 or WP_118176449.1).
- 5-Hydroxyisourate + H2O => CO2 + H+ + (R)-Allantoin in the cytosol. rxn04132, no gene assigned.
- H2O + 5-Hydroxyisourate => Allantoin + CO2 + H+ in the cytosol. rxn04133, no gene assigned.
- NH3 + Glyoxalate => H2O + Iminoglycine in the cytosol. RXN-13329, no gene assigned.
- Enterobactin + fe3 => Fe-enterochlin in the extracellular space. enterobactin Fe(III) binding (spontaneous), no gene assigned.
- Succinylbenzoyl-CoA => CoA + 1-4-Dihydroxy-2-naphthoate in the cytosol. O-Succinylbenzoyl-CoA 1,4-dihydroxy-2-naphthoate-lyase (EC 4.1.3.36), no gene assigned.
- 30 UDP-N-acetyl-D-galactosamine + H2O + 30 UDP-glucose => 30 UDP + 30 H+ + 30 UMP + tcam in the cytosol. TECA4S, no gene assigned.
- 1,2-Diacyl-sn-glycerol dioctadecanoyl + UDP-glucose => Monoglucosyl-1,2 distearoylglycerol + UDP in the cytosol. stearoyl-UDP-glucosyltransferase (monoglucosyl), no gene assigned.
- UDP-glucose + Monoglucosyl-1,2 distearoylglycerol => UDP + Diglucosyl-1,2 distearoylglycerol in the cytosol. stearoyl-UDP-glucosyltransferase (diglucosyl), no gene assigned.
- 24 CDPglycerol + Diglucosyl-1,2 distearoylglycerol => 24 CMP + 24 H+ + Stearoyllipoteichoic acid (n=24), linked, unsubstituted in the cytosol. stearoyl-lipoteichoic acid synthesis (n=24), linked, unsubstituted (EC 2.7.8.12), no gene assigned.
- Stearoyllipoteichoic acid (n=24), linked, unsubstituted + 24 UDP-N-acetylglucosamine <=> Stearoyllipoteichoic acid (n=24), linked, N-acetyl-D-glucosamine + 24 UDP in the cytosol. stearoyl-lipoteichoic acid synthesis (n=24), linked, N-acetylglucosamine substituted (EC 2.7.8.-), encoded by WP_118175771.1.
- 24 UDP-glucose + Stearoyllipoteichoic acid (n=24), linked, unsubstituted => 24 UDP + Stearoyllipoteichoic acid (n=24), linked, glucose substituted in the cytosol. stearoyl-lipoteichoic acid synthesis (n=24), linked, glucose substituted (EC 2.4.1.52), no gene assigned.
- ATP + 1,2-Diacyl-sn-glycerol dioctadecanoyl => ADP + 1,2-dioctadecanoyl-sn-glycerol 3-phosphate in the cytosol. diacylglycerol kinase (n-C18:0) (EC 2.7.1.107), no gene assigned.
- 1,2-dioctadecanoyl-sn-glycerol 3-phosphate + CTP => CDP-1,2-dioctadecanoylglycerol + PPi + H+ in the cytosol. CDP-diacylglycerol synthetase (n-C18:0) (EC 2.7.7.41), encoded by WP_040636431.1.
- L-Serine + CDP-1,2-dioctadecanoylglycerol => CMP + 2 H+ + phosphatidylserine dioctadecanoyl in the cytosol. Phosphatidylserine syntase (n-C18:0) (EC 2.7.8.8), encoded by WP_118174266.1.
- phosphatidylserine dioctadecanoyl + 2 H+ => phosphatidylethanolamine dioctadecanoyl + CO2 in the cytosol. Phosphatidylserine decarboxylase (n-C18:0) (EC 4.1.1.65), encoded by WP_118174268.1.
- Glycerol-3-phosphate + CDP-1,2-dioctadecanoylglycerol => CMP + Phosphatidylglycerophosphate dioctadecanoyl in the cytosol. Phosphatidylglycerol synthase (n-C18:0) (EC 2.7.8.5), no gene assigned.
- Phosphatidylglycerophosphate dioctadecanoyl + H2O => Phosphate + H+ + Phosphatidylglycerol dioctadecanoyl in the cytosol. phosphatidylglycerol phosphate phosphatase (n-C18:0) (EC 3.1.3.27), no gene assigned.
- 2 Phosphatidylglycerol dioctadecanoyl => Glycerol + Stearoylcardiolipin (B. subtilis) in the cytosol. stearoyl-cardiolipin synthase, no gene assigned.
- H2O + Adenosine 3-5-bisphosphate => Phosphate + AMP in the cytosol. Adenosine 3',5'-bisphosphate 3'-phosphohydrolase (EC 3.1.3.7), no gene assigned.
- 45 CDPglycerol + N-Acetyl-beta-D-mannosaminyl-1,4-N-acetyl-D- glucosaminyldiphosphoundecaprenol => 45 CMP + 45 H+ + Prenol-45n teichoic acid in the cytosol. CDP-glycerol:poly(glycerophosphate) glycerophosphotransferase (EC 2.7.8.12), no gene assigned.
- Prenol-45n teichoic acid + 45 UDP-glucose => 45 UDP + Prenol-45n teichoic acid-glucose substituted in the cytosol. Poly(glycerol-phosphate) alpha-glucosyltransferase (EC 2.4.1.52), no gene assigned.
- H2O + AIR => 2 Formate + 4 H+ + 4-Amino-5-phosphomethyl-2-methylpyrimidine in the cytosol. 4-amino-2-methyl-5-phosphomethylpyrimidine synthetase, no gene assigned.
- NADP + Chlorophyll b => NADPH + O2 + 7(1)-Hydroxychlorophyll a in the cytosol. RXN-7678, no gene assigned.
- H2CO3 + Holo-[carboxylase] + ATP => Carboxybiotin-carboxyl-carrier protein + ADP + Phosphate + H+ in the cytosol. biotin-carboxyl-carrier-protein:carbon-dioxide ligase (ADP-forming) (EC 6.3.4.14), encoded by WP_118175518.1 and WP_005841934.1.
- Acetyl-CoA + Carboxybiotin-carboxyl-carrier protein => Malonyl-CoA + Holo-[carboxylase] in the cytosol. Acetyl-CoA:carbon-dioxide ligase (ADP-forming) (EC 6.4.1.2), encoded by WP_118175271.1 and WP_118175271.1.
- Menaquinone 8 + NADH + H+ => Menaquinol 8 + NAD in the cytosol. NADH dehydrogenase (menaquinone-8 & 0 protons) (EC 1.6.5.3), encoded by WP_118175959.1 or WP_118175885.1.
- Fumarate + Menaquinol 8 <=> Succinate + Menaquinone 8 in the cytosol. fumarate reductase (EC 1.3.99.1), encoded by WP_005841425.1.
- Fumarate + 2-Demethylmenaquinol 8 <=> Succinate + 2-Demethylmenaquinone 8 in the cytosol. fumarate reductase (EC 1.3.99.1), encoded by WP_005841425.1.
- 2-Demethylmenaquinone 8 + NADH + H+ => 2-Demethylmenaquinol 8 + NAD in the cytosol. quinone reductase (EC 1.6.5.2, 1.6.5.3), encoded by WP_118175959.1 or WP_118175885.1.
- S-Adenosyl-L-methionine + 2-Demethylmenaquinone 8 => S-Adenosyl-homocysteine + H+ + Menaquinone 8 in the cytosol. S-adenosylmethione:2-demethylmenaquinone methyltransferase, no gene assigned.